One subsystem of Oleispira_sp_MAG_04_testmultiplegenomes (TheMEMOLab/SalmonMicrobialGenomeAtlas_SMGA), a genome-scale metabolic model of an organism or community that the file does not name: 6 reactions and 5 genes.
The model file names no subsystems; reactions are grouped by the subsystem or pathway that their identifiers have in BiGG, VMH, KEGG or MetaCyc, so a group may be only a fragment of its pathway.

1. biotin CoA ligase AMP forming, EC 6.2.1.11, 6.3.4.10, 6.3.4.11
   ATP + Biotin → Diphosphate + Biotinyl 5 AMP  (cytosol)
   Genes: Oleispira_sp._MAG_04__testmultiplegenomes.RAST.CDS.220

2. Biotinyl 5 AMP apo carboxylase ligase AMP forming, EC 6.3.4.10, 6.3.4.11, 6.3.4.15
   Biotinyl 5 AMP + Apocarboxylase (Lys residue) ⇌ H+ + AMP + Holocarboxylase (biotin covalent bound to Lys residue of apoC)  (cytosol)
   Genes: Oleispira_sp._MAG_04__testmultiplegenomes.RAST.CDS.220

3. 6 Carboxyhexanoyl CoA L alanine C carboxyhexanoyltransferase decarboxylating, EC 2.3.1.47
   H+ + L-Alanine + Pimeloyl-CoA → CO2 + CoA + 8-Amino-7-oxononanoate  (cytosol)
   Genes: Oleispira_sp._MAG_04__testmultiplegenomes.RAST.CDS.3443

4. S Adenosyl L methionine 8 amino 7 oxononanoate aminotransferase, EC 2.6.1.62
   S-Adenosyl-L-methionine + 8-Amino-7-oxononanoate ⇌ S-Adenosyl-4-methylthio-2-oxobutanoate + 7,8-Diaminononanoate  (cytosol)
   Genes: Oleispira_sp._MAG_04__testmultiplegenomes.RAST.CDS.3444

5. 7 8 Diaminononanoate carbon dioxide cyclo ligase, EC 6.3.3.3
   ATP + CO2 + 7,8-Diaminononanoate → 3 H+ + ADP + Phosphate + Dethiobiotin  (cytosol)
   Genes: Oleispira_sp._MAG_04__testmultiplegenomes.RAST.CDS.3440

6. pimelyl acyl carrier protein methyl ester hydrolase, EC 3.1.1.85
   H2O + O-[S-(6-methoxycarbonylhexanoyl)pantetheine-4'-phosphoryl]-L-serine(1-) residue ⇌ Methanol + 7-Hydroxy-7-oxoheptanoyl-[acyl-carrier protein]  (cytosol)
   Genes: Oleispira_sp._MAG_04__testmultiplegenomes.RAST.CDS.3441

Genes: Oleispira_sp._MAG_04__testmultiplegenomes.RAST.CDS.220, Oleispira_sp._MAG_04__testmultiplegenomes.RAST.CDS.3440, Oleispira_sp._MAG_04__testmultiplegenomes.RAST.CDS.3443, Oleispira_sp._MAG_04__testmultiplegenomes.RAST.CDS.3444, Oleispira_sp._MAG_04__testmultiplegenomes.RAST.CDS.3441

Subsystem: Biotin metabolism